Exchange and demand reactions in Yarrowia lipolytica
Subsystem of Genome-scale model of Yarrowia lipolytica W29 (yhong075-sketch/iyali26_gem), a genome-scale metabolic model of Yarrowia lipolytica. It holds 4 reactions.

Boundary reactions, extracellular, leaves the system: isocitrate; erythritol; D-mannitol.

Boundary reactions, mitochondria, leaves the system: 5'-deoxyadenosine.